A KEGG organism pathway
Organism: Pteropus vampyrus (Indian flying fox) (Eukaryotes > Animals > Mammals > Chiroptera)
The steps and any description are KEGG's general ones. This genome's genes are matched to them by orthology.

## Reaction sequence 1
1) Acetyl-CoA + Oxaloacetate <=> Citrate. Citrate + CoA <=> Acetyl-CoA + H2O + Oxaloacetate (R00351, EC 2.3.3.1). Catalysed by citrate synthase: CS (120604909).
2) Citrate <=> Isocitrate. Citrate <=> cis-Aconitate + H2O (R01325, EC 4.2.1.3). Catalysed by aconitate hydratase: ACO2 (120602957), ACO1 (120617092). Then: Isocitrate <=> cis-Aconitate + H2O (R01900, EC 4.2.1.3). Catalysed by aconitate hydratase: ACO2, ACO1. Alternatively: Citrate <=> Isocitrate (R01324, EC 4.2.1.3). Catalysed by aconitate hydratase: ACO2, ACO1.
3) Isocitrate => 2-Oxoglutarate. Isocitrate + NADP+ <=> Oxalosuccinate + NADPH + H+ (R01899, EC 1.1.1.42). Catalysed by isocitrate dehydrogenase: IDH1 (120587592), IDH2 (120599395). Then: Oxalosuccinate <=> 2-Oxoglutarate + CO2 (R00268, EC 1.1.1.42). Catalysed by isocitrate dehydrogenase: IDH1, IDH2. Alternatively: Isocitrate + NADP+ <=> 2-Oxoglutarate + CO2 + NADPH + H+ (R00267, EC 1.1.1.42). Catalysed by isocitrate dehydrogenase: IDH1, IDH2. Alternatively: Isocitrate + NAD+ <=> 2-Oxoglutarate + CO2 + NADH + H+ (R00709, EC 1.1.1.41). Catalysed by isocitrate dehydrogenase (NAD+): IDH3A (120599323), IDH3B (120603471), 120604907, IDH3G (120605894).
4) 2-Oxoglutarate + Enzyme N6-(lipoyl)lysine => [Dihydrolipoyllysine-residue succinyltransferase] S-succinyldihydrolipoyllysine. 2-Oxoglutarate + Thiamin diphosphate <=> 3-Carboxy-1-hydroxypropyl-ThPP + CO2 (R00621, EC 1.2.4.2). Catalysed by 2-oxoglutarate dehydrogenase E1 component: OGDH (120589566), OGDHL (120609649). Then: 3-Carboxy-1-hydroxypropyl-ThPP + Enzyme N6-(lipoyl)lysine <=> [Dihydrolipoyllysine-residue succinyltransferase] S-succinyldihydrolipoyllysine + Thiamin diphosphate (R03316, EC 1.2.4.2). Catalysed by 2-oxoglutarate dehydrogenase E1 component: OGDH, OGDHL. Alternatively: 2-Oxoglutarate + Enzyme N6-(lipoyl)lysine <=> [Dihydrolipoyllysine-residue succinyltransferase] S-succinyldihydrolipoyllysine + CO2 (R01700, EC 1.2.4.2). Catalysed by 2-oxoglutarate dehydrogenase E1 component: OGDH, OGDHL.
5) [Dihydrolipoyllysine-residue succinyltransferase] S-succinyldihydrolipoyllysine <=> Succinyl-CoA + Enzyme N6-(dihydrolipoyl)lysine. Succinyl-CoA + Enzyme N6-(dihydrolipoyl)lysine <=> CoA + [Dihydrolipoyllysine-residue succinyltransferase] S-succinyldihydrolipoyllysine (R02570, EC 2.3.1.61). Catalysed by 2-oxoglutarate dehydrogenase E2 component (dihydrolipoamide succinyltransferase): DLST (120619505).
6) Enzyme N6-(dihydrolipoyl)lysine <=> Enzyme N6-(lipoyl)lysine. Enzyme N6-(dihydrolipoyl)lysine + NAD+ <=> Enzyme N6-(lipoyl)lysine + NADH + H+ (R07618, EC 1.8.1.4). Catalysed by dihydrolipoyl dehydrogenase: DLD (120591584).
7) Succinyl-CoA <=> Succinate. GTP + Succinate + CoA <=> GDP + Orthophosphate + Succinyl-CoA (R00432, EC 6.2.1.4). Catalysed by succinyl-CoA synthetase alpha subunit: SUCLG1 (120594606); succinyl-CoA synthetase beta subunit: SUCLA2 (120583845), 120593753. Alternatively: ITP + Succinate + CoA <=> IDP + Orthophosphate + Succinyl-CoA (R00727, EC 6.2.1.4). Catalysed by succinyl-CoA synthetase alpha subunit: SUCLG1; succinyl-CoA synthetase beta subunit: SUCLA2, 120593753.
8) Succinate <=> Fumarate. Quinone + Succinate <=> Hydroquinone + Fumarate (R02164, EC 1.3.5.1). Catalysed by succinate dehydrogenase (ubiquinone) flavoprotein subunit: SDHA (120586318); succinate dehydrogenase (ubiquinone) iron-sulfur subunit: SDHB (120585752); succinate dehydrogenase (ubiquinone) cytochrome b560 subunit: SDHC (120584198); succinate dehydrogenase (ubiquinone) membrane anchor subunit: SDHD (120621994).
9) Fumarate <=> (S)-Malate. (S)-Malate <=> Fumarate + H2O (R01082, EC 4.2.1.2). Catalysed by fumarate hydratase, class II: FH (120619061).
10) (S)-Malate <=> Oxaloacetate. (S)-Malate + NAD+ <=> Oxaloacetate + NADH + H+ (R00342, EC 1.1.1.37). Catalysed by malate dehydrogenase: MDH1 (120621590); malate dehydrogenase: MDH2 (120591708).

## Reaction sequence 2
1) Pyruvate + Thiamin diphosphate => 2-(alpha-Hydroxyethyl)thiamine diphosphate. Pyruvate + Thiamin diphosphate <=> 2-(alpha-Hydroxyethyl)thiamine diphosphate + CO2 (R00014, EC 1.2.4.1). Catalysed by pyruvate dehydrogenase E1 component subunit alpha: PDHA2 (120587979), PDHA1 (120594235); pyruvate dehydrogenase E1 component subunit beta: PDHB (120599500).
2) 2-(alpha-Hydroxyethyl)thiamine diphosphate + Enzyme N6-(lipoyl)lysine <=> [Dihydrolipoyllysine-residue acetyltransferase] S-acetyldihydrolipoyllysine + Thiamin diphosphate (R03270, EC 1.2.4.1). Catalysed by pyruvate dehydrogenase E1 component subunit alpha: PDHA2, PDHA1; pyruvate dehydrogenase E1 component subunit beta: PDHB.
3) [Dihydrolipoyllysine-residue acetyltransferase] S-acetyldihydrolipoyllysine <=> Acetyl-CoA + Enzyme N6-(dihydrolipoyl)lysine. Acetyl-CoA + Enzyme N6-(dihydrolipoyl)lysine <=> CoA + [Dihydrolipoyllysine-residue acetyltransferase] S-acetyldihydrolipoyllysine (R02569, EC 2.3.1.12). Catalysed by pyruvate dehydrogenase E2 component (dihydrolipoyllysine-residue acetyltransferase): DLAT (120621988).
Alternative to steps 1-3: Pyruvate => Acetyl-CoA. Pyruvate + CoA + NAD+ <=> Acetyl-CoA + CO2 + NADH + H+ (R00209, EC 1.2.1.104). Catalysed by pyruvate dehydrogenase E1 component subunit alpha: PDHA2, PDHA1; pyruvate dehydrogenase E1 component subunit beta: PDHB; dihydrolipoyl dehydrogenase: DLD; pyruvate dehydrogenase E2 component (dihydrolipoyllysine-residue acetyltransferase): DLAT.
4) Enzyme N6-(dihydrolipoyl)lysine <=> Enzyme N6-(lipoyl)lysine. Reaction R07618 (DLD), as in step 6 of reaction sequence 1.

## Further reactions
Acetyl-CoA + Oxaloacetate <=> Citrate. ATP + Citrate + CoA <=> ADP + Orthophosphate + Acetyl-CoA + Oxaloacetate (R00352, EC 2.3.3.8). Catalysed by ATP citrate (pro-S)-lyase: ACLY (120611110).
Oxaloacetate => Phosphoenolpyruvate. GTP + Oxaloacetate <=> GDP + Phosphoenolpyruvate + CO2 (R00431, EC 4.1.1.32). Catalysed by phosphoenolpyruvate carboxykinase (GTP): PCK1 (120603862), PCK2 (120608500).
Oxaloacetate => Phosphoenolpyruvate. ITP + Oxaloacetate <=> IDP + Phosphoenolpyruvate + CO2 (R00726, EC 4.1.1.32). Catalysed by phosphoenolpyruvate carboxykinase (GTP): PCK1, PCK2.
Pyruvate => Oxaloacetate. ATP + Pyruvate + HCO3- <=> ADP + Orthophosphate + Oxaloacetate (R00344, EC 6.4.1.1). Catalysed by pyruvate carboxylase: PC (120584778).

## Compounds on the reference map, across all species
Pyruvate; Acetyl-CoA; 2-Oxoglutarate; Oxaloacetate; Succinate; Thiamin diphosphate; Phosphoenolpyruvate; Succinyl-CoA; Fumarate; (S)-Malate; Citrate; Isocitrate; cis-Aconitate; 2-(alpha-Hydroxyethyl)thiamine diphosphate; Oxalosuccinate; 3-Carboxy-1-hydroxypropyl-ThPP; Enzyme N6-(lipoyl)lysine; Enzyme N6-(dihydrolipoyl)lysine; [Dihydrolipoyllysine-residue succinyltransferase] S-succinyldihydrolipoyllysine; [Dihydrolipoyllysine-residue acetyltransferase] S-acetyldihydrolipoyllysine

The pathway described above: Citrate cycle (TCA cycle) - Pteropus vampyrus (Indian flying fox)
KEGG pathway pgig00020
Class: Metabolism > Carbohydrate metabolism

The citrate cycle (TCA cycle, Krebs cycle) is an important aerobic pathway for the final steps of the oxidation of carbohydrates and fatty acids. The cycle starts with acetyl-CoA, the activated form of acetate, derived from glycolysis and pyruvate oxidation for carbohydrates and from beta oxidation of fatty acids. The two-carbon acetyl group in acetyl-CoA is transferred to the four-carbon compound of oxaloacetate to form the six-carbon compound of citrate. In a series of reactions two carbons in citrate are oxidized to CO2 and the reaction pathway supplies NADH for use in the oxidative phosphorylation and other metabolic processes. The pathway also supplies important precursor metabolites including 2-oxoglutarate. At the end of the cycle the remaining four-carbon part is transformed back to oxaloacetate. According to the genome sequence data, many organisms seem to lack genes for the full cycle, but contain genes for specific segments.

## Modules complete in this genome
Citrate cycle, first carbon oxidation, oxaloacetate => 2-oxoglutarate (M00010)
Citrate cycle, second carbon oxidation, 2-oxoglutarate => oxaloacetate (M00011)
Gluconeogenesis, oxaloacetate => fructose-6P (M00003)
Citrate cycle (TCA cycle, Krebs cycle) (M00009)
Pyruvate oxidation, pyruvate => acetyl-CoA (M00307)

## Related pathways
Glycolysis / Gluconeogenesis; Ascorbate and aldarate metabolism; Fatty acid biosynthesis; Fatty acid elongation; Fatty acid degradation; Oxidative phosphorylation; Arginine biosynthesis; Alanine, aspartate and glutamate metabolism; Valine, leucine and isoleucine degradation; Tyrosine metabolism; D-Amino acid metabolism; Glyoxylate and dicarboxylate metabolism
